Reactions with no subsystem in an organism or community that the file does not name (part 354 of 453)
Subsystem of ATLASmodel_new (apachecolab/GEM-Generation-Pipeline), a genome-scale metabolic model of an organism or community that the file does not name. It holds 133845 reactions.

103070. R99798
   D-Ribose 5-diphosphate + alpha-D-Xylose 1-phosphate <=> D-Xylose + Ribose triphosphate

103071. R101320
   Orthophosphoric monoester + alpha-D-Xylose 1-phosphate <=> D-Xylose + Monoterpenyl diphosphate

103072. R102078
   3-Deoxy-D-manno-octulosonate + alpha-D-Xylose 1-phosphate <=> D-Xylose + 3-Deoxy-D-manno-octulosonate 8-phosphate

103073. R102145
   Dolichyl D-xylosyl phosphate + N-Acetyl-D-glucosamine 1-phosphate <=> D-Xylose + N-Acetyl-D-glucosaminyldiphosphodolichol

103074. R102146
   Dolichyl D-xylosyl phosphate + Tricalcium phosphate <=> Orthophosphate + D-Xylose + Dolichyl diphosphate

103075. R102428
   Phytic acid + alpha-D-Xylose 1-phosphate <=> D-Xylose + 1-Diphosinositol pentakisphosphate

103076. R102964
   Dihydrostreptomycin 6-phosphate + alpha-D-Xylose 1-phosphate <=> D-Xylose + Dihydrostreptomycin 3'alpha,6-bisphosphate

103077. R102906
   Dihydrostreptomycin 6-phosphate + 1D-myo-Inositol 1,3,4,5,6-pentakisphosphate <=> Dihydrostreptomycin 3'alpha,6-bisphosphate + 1D-myo-Inositol 1,3,4,6-tetrakisphosphate

103078. R102907
   Dihydrostreptomycin 6-phosphate + 1D-myo-Inositol 1,3,4,5,6-pentakisphosphate <=> Dihydrostreptomycin 3'alpha,6-bisphosphate + 1D-myo-Inositol 3,4,5,6-tetrakisphosphate

103079. R102910
   Dihydrostreptomycin 6-phosphate + 1D-myo-Inositol 3,4,5,6-tetrakisphosphate <=> 1D-myo-Inositol 1,3,4-trisphosphate + Dihydrostreptomycin 3'alpha,6-bisphosphate

103080. R102040
   3-Deoxy-D-manno-octulosonate + 1D-myo-Inositol 1,3,4-trisphosphate <=> D-myo-Inositol 3,4-bisphosphate + 3-Deoxy-D-manno-octulosonate 8-phosphate

103081. R102056
   3-Deoxy-D-manno-octulosonate + D-myo-Inositol 3,4-bisphosphate <=> Inositol 1-phosphate + 3-Deoxy-D-manno-octulosonate 8-phosphate

103082. R102404
   Phytic acid + D-myo-Inositol 1,3-bisphosphate <=> Inositol 1-phosphate + 1-Diphosinositol pentakisphosphate

103083. R102405
   Phytic acid + D-myo-Inositol 3,4-bisphosphate <=> Inositol 1-phosphate + 1-Diphosinositol pentakisphosphate

103084. R102615
   1D-myo-Inositol 1,4-bisphosphate + trans-Zeatin riboside diphosphate <=> Inositol 1-phosphate + trans-Zeatin riboside triphosphate

103085. R102616
   1D-myo-Inositol 1,4-bisphosphate + trans-Zeatin riboside monophosphate <=> Inositol 1-phosphate + trans-Zeatin riboside diphosphate

103086. R102617
   1D-myo-Inositol 1,4-bisphosphate + trans-Zeatin riboside <=> Inositol 1-phosphate + trans-Zeatin riboside monophosphate

103087. R102618
   1D-myo-Inositol 1,4-bisphosphate + 6-Mercaptopurine ribonucleoside 5'-diphosphate <=> Inositol 1-phosphate + 6-Mercaptopurine ribonucleoside triphosphate

103088. R102619
   1D-myo-Inositol 1,4-bisphosphate + Fructoselysine <=> Inositol 1-phosphate + Fructoselysine 6-phosphate

103089. R102620
   1D-myo-Inositol 1,4-bisphosphate + 5-Fluorouridine <=> Inositol 1-phosphate + 5-Fluorouridine monophosphate

103090. R102621
   1D-myo-Inositol 1,4-bisphosphate + Dihydrozeatin riboside <=> Inositol 1-phosphate + Dihydrozeatin riboside monophosphate

103091. R102622
   1D-myo-Inositol 1,4-bisphosphate + Isopentenyladenosine-5'-diphosphate <=> Inositol 1-phosphate + Isopentenyladenosine-5'-triphosphate

103092. R102623
   1D-myo-Inositol 1,4-bisphosphate + di-trans,poly-cis-Undecaprenol <=> all-trans-Undecaprenyl phosphate + Inositol 1-phosphate

103093. R102624
   1D-myo-Inositol 1,4-bisphosphate + 8-Oxo-dGMP <=> Inositol 1-phosphate + 8-Oxo-dGDP

103094. R102625
   1D-myo-Inositol 1,4-bisphosphate + (R)-Mevalonate 3-phosphate <=> Inositol 1-phosphate + (R)-Mevalonate 3,5-bisphosphate

103095. R102626
   1D-myo-Inositol 1,4-bisphosphate + Clitidine <=> Inositol 1-phosphate + Clitidine 5'-phosphate

103096. R102627
   1D-myo-Inositol 1,4-bisphosphate + N7-Methylguanosine <=> Inositol 1-phosphate + 7-Methylguanosine 5'-phosphate

103097. R102628
   1D-myo-Inositol 1,4-bisphosphate + 6-Deoxy-6-sulfo-D-fructose <=> Inositol 1-phosphate + 6-Deoxy-6-sulfo-D-fructose 1-phosphate

103098. R102629
   1D-myo-Inositol 1,4-bisphosphate + trans,trans-Farnesyl phosphate <=> trans,trans-Farnesyl diphosphate + Inositol 1-phosphate

103099. R102630
   1D-myo-Inositol 1,4-bisphosphate + 8-Oxo-dGDP <=> Inositol 1-phosphate + 8-Oxo-dGTP

103100. R102631
   1D-myo-Inositol 1,4-bisphosphate + Isopentenyl phosphate <=> Isopentenyl diphosphate + Inositol 1-phosphate

103101. R102633
   1D-myo-Inositol 1,4-bisphosphate + Phytyl phosphate <=> Inositol 1-phosphate + Phytyl diphosphate

103102. R102634
   1D-myo-Inositol 1,4-bisphosphate + Glucoselysine <=> Inositol 1-phosphate + Glucoselysine-6-phosphate

103103. R102635
   1D-myo-Inositol 1,4-bisphosphate + 3'-AMP <=> Adenosine 3',5'-bisphosphate + Inositol 1-phosphate

103104. R102636
   1D-myo-Inositol 1,4-bisphosphate + O-Alkylglycerone <=> Inositol 1-phosphate + O-Alkylglycerone phosphate

103105. R102638
   1D-myo-Inositol 1,4-bisphosphate + Guanosine 3',5'-bis(diphosphate) <=> Inositol 1-phosphate + Guanosine 3'-diphosphate 5'-triphosphate

103106. R102639
   1D-myo-Inositol 1,4-bisphosphate + XDP <=> XTP + Inositol 1-phosphate

103107. R102641
   1D-myo-Inositol 1,4-bisphosphate + dUDP <=> dUTP + Inositol 1-phosphate

103108. R102642
   1D-myo-Inositol 1,4-bisphosphate + dXDP <=> Inositol 1-phosphate + dXTP

103109. R102643
   1D-myo-Inositol 1,4-bisphosphate + Galactose <=> Inositol 1-phosphate + Aldohexose 6-phosphate

103110. R102644
   1D-myo-Inositol 1,4-bisphosphate + 4-Amino-5-hydroxymethyl-2-methylpyrimidine <=> Inositol 1-phosphate + 4-Amino-2-methyl-5-phosphomethylpyrimidine

103111. R102645
   1D-myo-Inositol 1,4-bisphosphate + Threonate <=> Inositol 1-phosphate + 4-Phospho-D-erythronate

103112. R102646
   1D-myo-Inositol 1,4-bisphosphate + 1-Acylglycerol <=> 1-Acyl-sn-glycerol 3-phosphate + Inositol 1-phosphate

103113. R102647
   1D-myo-Inositol 1,4-bisphosphate + D-Hamamelose <=> Inositol 1-phosphate + D-Hamamelose 2(1)-phosphate

103114. R102648
   1D-myo-Inositol 1,4-bisphosphate + 3'-Deoxydihydrostreptomycin 6-phosphate <=> Inositol 1-phosphate + 3'-Deoxydihydrostreptomycin 3'alpha,6-bisphosphate

103115. R102649
   1D-myo-Inositol 1,4-bisphosphate + Ribostamycin <=> Inositol 1-phosphate + 5''-Phosphoribostamycin

103116. R102650
   1D-myo-Inositol 1,4-bisphosphate + Destomysin <=> Inositol 1-phosphate + 7''-O-Phosphohygromycin

103117. R102651
   1D-myo-Inositol 1,4-bisphosphate + Geraniol <=> Polyprenyl phosphate + Inositol 1-phosphate

103118. R102652
   1D-myo-Inositol 1,4-bisphosphate + Viomycin <=> Inositol 1-phosphate + O-Phosphoviomycin

103119. R102653
   1D-myo-Inositol 1,4-bisphosphate + Deoxyribose <=> 2-Deoxy-D-ribose 5-phosphate + Inositol 1-phosphate

103120. R102654
   1D-myo-Inositol 1,4-bisphosphate + Phytol <=> Inositol 1-phosphate + Phytyl phosphate

103121. R102655
   1D-myo-Inositol 1,4-bisphosphate + Salicin <=> Inositol 1-phosphate + Salicin 6-phosphate

103122. R102656
   1D-myo-Inositol 1,4-bisphosphate + Sorbose <=> Inositol 1-phosphate + Sorbose 1-phosphate

103123. R102657
   1D-myo-Inositol 1,4-bisphosphate + 1-Alkyl-sn-glycerol <=> Inositol 1-phosphate + 1-Alkyl-sn-glycero-3-phosphate

103124. R102658
   1D-myo-Inositol 1,4-bisphosphate + D-Erythrulose <=> Inositol 1-phosphate + Erythrulose 1-phosphate

103125. R102659
   1D-myo-Inositol 1,4-bisphosphate + D-Erythrulose <=> Inositol 1-phosphate + D-Erythrulose 4-phosphate

103126. R102660
   1D-myo-Inositol 1,4-bisphosphate + Pseudouridine <=> Pseudouridine 5'-phosphate + Inositol 1-phosphate

103127. R101647
   Pseudouridine 5'-phosphate + 5-(2-Hydroxyethyl)-4-methylthiazole <=> Pseudouridine + 4-Methyl-5-(2-phosphoethyl)thiazole

103128. R101648
   Pseudouridine 5'-phosphate + (1-Ribosylimidazole)-4-acetate <=> Pseudouridine + 1-(5-Phosphoribosyl)imidazole-4-acetate

103129. R101649
   Pseudouridine 5'-phosphate + 4-Amino-2-methyl-5-phosphomethylpyrimidine <=> Pseudouridine + 2-Methyl-4-amino-5-hydroxymethylpyrimidine diphosphate

103130. R101651
   Pseudouridine 5'-phosphate + Acadesine <=> Pseudouridine + 1-(5'-Phosphoribosyl)-5-amino-4-imidazolecarboxamide

103131. R101653
   Pseudouridine 5'-phosphate + Calcium gluconate <=> D-Gluconic acid + 6-Phospho-D-gluconate + Pseudouridine

103132. R101654
   Pseudouridine 5'-phosphate + Tricalcium phosphate <=> Orthophosphate + Diphosphate + Pseudouridine

103133. R101655
   Pseudouridine 5'-phosphate + 5-Amino-6-(1-D-ribitylamino)uracil <=> Pseudouridine + 5-Amino-6-(5'-phospho-D-ribitylamino)uracil

103134. R101656
   Pseudouridine 5'-phosphate + 2-Amino-4-hydroxy-6-(D-erythro-1,2,3-trihydroxypropyl)-7,8-dihydropteridine <=> Pseudouridine + Dihydroneopterin phosphate

103135. R101657
   Pseudouridine 5'-phosphate + 3-Keto-beta-D-galactose <=> Pseudouridine + 3-Dehydro-D-glucose 6-phosphate

103136. R101658
   Pseudouridine 5'-phosphate + 3-beta-D-Galactosyl-sn-glycerol <=> Pseudouridine + alpha-D-Galactosyl-(1,1')-sn-glycerol 3-phosphate

103137. R101659
   Pseudouridine 5'-phosphate + Hydroxyacetone <=> Pseudouridine + Hydroxyacetone phosphate

103138. R101660
   Pseudouridine 5'-phosphate + Deoxyinosine <=> Pseudouridine + 2'-Deoxyinosine 5'-phosphate

103139. R101661
   Pseudouridine 5'-phosphate + 1-Deoxy-D-xylulose <=> Pseudouridine + 1-Deoxy-D-xylulose 5-phosphate

103140. R101662
   Pseudouridine 5'-phosphate + alpha-Ribazole <=> Pseudouridine + N1-(5-Phospho-alpha-D-ribosyl)-5,6-dimethylbenzimidazole

103141. R101663
   Pseudouridine 5'-phosphate + Nicotinate D-ribonucleoside <=> Nicotinate D-ribonucleotide + Pseudouridine

103142. R99247
   Thiamin monophosphate + Nicotinate D-ribonucleotide <=> Thiamin diphosphate + Nicotinate D-ribonucleoside

103143. R100304
   D-Arabinose 5-phosphate + Nicotinate D-ribonucleoside <=> Nicotinate D-ribonucleotide + L-Arabinose

103144. R100486
   Streptidine 6-phosphate + Nicotinate D-ribonucleoside <=> Streptidine + Nicotinate D-ribonucleotide

103145. R100821
   Streptomycin 6-phosphate + Nicotinate D-ribonucleoside <=> Streptomycin + Nicotinate D-ribonucleotide

103146. R101244
   Orthophosphoric monoester + Nicotinate D-ribonucleotide <=> Monoterpenyl diphosphate + Nicotinate D-ribonucleoside

103147. R101239
   Orthophosphoric monoester + 3'-UMP <=> Uridine + Monoterpenyl diphosphate

103148. R101240
   Orthophosphoric monoester + N-Acylneuraminate 9-phosphate <=> N-Acylneuraminate + Monoterpenyl diphosphate

103149. R101243
   Orthophosphoric monoester + D-Ribulose 1,5-bisphosphate <=> D-Ribulose 5-phosphate + Monoterpenyl diphosphate

103150. R100787
   Streptomycin 6-phosphate + Ribulose <=> D-Ribulose 5-phosphate + Streptomycin

103151. R101488
   2,3-Bisphospho-D-glycerate + Ribulose <=> 3-Phospho-D-glycerate + D-Ribulose 5-phosphate

103152. R101479
   2,3-Bisphospho-D-glycerate + 2-Acylglycerol <=> 3-Phospho-D-glycerate + 2-Acyl-sn-glycerol 3-phosphate

103153. R101480
   2,3-Bisphospho-D-glycerate + Deoxynucleoside <=> 3-Phospho-D-glycerate + Deoxyribonucleotide

103154. R101483
   2,3-Bisphospho-D-glycerate + Decaprenol phosphate <=> 3-Phospho-D-glycerate + di-trans,poly-cis-Decaprenyl diphosphate

103155. R101485
   2,3-Bisphospho-D-glycerate + N-Glycolyl-D-glucosamine <=> 3-Phospho-D-glycerate + N-Glycolyl-D-mannosamine 6-phosphate

103156. R101486
   2,3-Bisphospho-D-glycerate + Nicotinamide-beta-riboside <=> 3-Phospho-D-glycerate + Nicotinamide D-ribonucleotide

103157. R101487
   2,3-Bisphospho-D-glycerate + Pyrimidine nucleoside <=> 3-Phospho-D-glycerate + Pyrimidine 5'-nucleotide

103158. R101489
   2,3-Bisphospho-D-glycerate + 1-Alkyl-2-acylglycerol <=> 3-Phospho-D-glycerate + 2-Acyl-1-alkyl-sn-glycero-3-phosphate

103159. R101490
   2,3-Bisphospho-D-glycerate + beta-D-Fructose 2-phosphate <=> 3-Phospho-D-glycerate + beta-D-Fructose 2,6-bisphosphate

103160. R101491
   2,3-Bisphospho-D-glycerate + Glycerophosphoglycerol <=> 3-Phospho-D-glycerate + (Glycerophosphate)n

103161. R101493
   2,3-Bisphospho-D-glycerate + 1-Alkenyl-2-acylglycerol <=> 3-Phospho-D-glycerate + 2-Acyl-1-(1-alkenyl)-sn-glycero-3-phosphate

103162. R100792
   Streptomycin 6-phosphate + 1-Alkenyl-2-acylglycerol <=> Streptomycin + 2-Acyl-1-(1-alkenyl)-sn-glycero-3-phosphate

103163. R101200
   D-Ribose 1,5-bisphosphate + 2-Acyl-1-(1-alkenyl)-sn-glycero-3-phosphate <=> 5-Phospho-alpha-D-ribose 1-diphosphate + 1-Alkenyl-2-acylglycerol

103164. R101165
   D-Ribose 1,5-bisphosphate + 3'-Deoxydihydrostreptomycin 6,3''-bis-phosphate <=> 5-Phospho-alpha-D-ribose 1-diphosphate + 3'-Deoxydihydrostreptomycin 3''-phosphate

103165. R101166
   D-Ribose 1,5-bisphosphate + 3'-Deoxydihydrostreptomycin 3''-phosphate <=> 5-Phospho-alpha-D-ribose 1-diphosphate + 3'-Deoxydihydrostreptomycin

103166. R101167
   D-Ribose 1,5-bisphosphate + N6-(delta2-Isopentenyl)-adenosine 5'-monophosphate <=> 5-Phospho-alpha-D-ribose 1-diphosphate + Isopentenyl adenosine

103167. R101168
   D-Ribose 1,5-bisphosphate + 1-(5'-Phosphoribosyl)-5-amino-4-imidazolecarboxamide <=> 5-Phospho-alpha-D-ribose 1-diphosphate + Acadesine

103168. R101169
   D-Ribose 1,5-bisphosphate + alpha-D-Galactosyl-(1,1')-sn-glycerol 3-phosphate <=> 5-Phospho-alpha-D-ribose 1-diphosphate + 3-beta-D-Galactosyl-sn-glycerol

103169. R101170
   D-Ribose 1,5-bisphosphate + 3'-Deoxydihydrostreptomycin 3'alpha,6-bisphosphate <=> 5-Phospho-alpha-D-ribose 1-diphosphate + 3'-Deoxydihydrostreptomycin 6-phosphate

103170. R98867
   Dihydrostreptomycin + 3'-Deoxydihydrostreptomycin 6,3''-bis-phosphate <=> 3'-Deoxydihydrostreptomycin 6-phosphate + Dihydrostreptomycin 3'alpha-phosphate

103171. R98873
   Dihydrostreptomycin + 3'-Deoxydihydrostreptomycin 3'alpha,6-bisphosphate <=> 3'-Deoxydihydrostreptomycin 6-phosphate + Dihydrostreptomycin 3'alpha-phosphate

103172. R98993
   Polyprenyl phosphate + 3'-Deoxydihydrostreptomycin 6-phosphate <=> Geranyl diphosphate + 3'-Deoxydihydrostreptomycin

103173. R98446
   Adenosine 2'-phosphate + 3'-Deoxydihydrostreptomycin 3''-phosphate <=> 3'-Deoxydihydrostreptomycin + Adenosine 2',5'-bisphosphate

103174. R98685
   Reduced riboflavin + 3'-Deoxydihydrostreptomycin 3''-phosphate <=> Reduced FMN|FMNH2| + 3'-Deoxydihydrostreptomycin

103175. R98684
   Reduced riboflavin + 3'-Deoxydihydrostreptomycin 6,3''-bis-phosphate <=> Reduced FMN|FMNH2| + 3'-Deoxydihydrostreptomycin 3''-phosphate

103176. R98687
   Reduced riboflavin + 1-(5'-Phosphoribosyl)-5-amino-4-imidazolecarboxamide <=> Reduced FMN|FMNH2| + Acadesine

103177. R98688
   Reduced riboflavin + alpha-D-Galactosyl-(1,1')-sn-glycerol 3-phosphate <=> Reduced FMN|FMNH2| + 3-beta-D-Galactosyl-sn-glycerol

103178. R98690
   Reduced riboflavin + N1-(5-Phospho-alpha-D-ribosyl)-5,6-dimethylbenzimidazole <=> Reduced FMN|FMNH2| + alpha-Ribazole

103179. R98691
   Reduced riboflavin + 1D-1-Guanidino-3-amino-1,3-dideoxy-scyllo-inositol 4-phosphate <=> 1D-1-Guanidino-3-amino-1,3-dideoxy-scyllo-inositol + Reduced FMN|FMNH2|

103180. R97675
   L-Histidinol + 1D-1-Guanidino-3-amino-1,3-dideoxy-scyllo-inositol 4-phosphate <=> L-Histidinol phosphate + 1D-1-Guanidino-3-amino-1,3-dideoxy-scyllo-inositol

103181. R97694
   L-Histidinol + N1-Amidinostreptamine 6-phosphate <=> L-Histidinol phosphate + 1D-1-Guanidino-3-amino-1,3-dideoxy-scyllo-inositol

103182. R97833
   L-Rhamnulose + 1D-1-Guanidino-3-amino-1,3-dideoxy-scyllo-inositol 4-phosphate <=> L-Fuculose 1-phosphate + 1D-1-Guanidino-3-amino-1,3-dideoxy-scyllo-inositol

103183. R97852
   L-Rhamnulose + N1-Amidinostreptamine 6-phosphate <=> L-Fuculose 1-phosphate + 1D-1-Guanidino-3-amino-1,3-dideoxy-scyllo-inositol

103184. R98017
   Pantothenate + 1D-1-Guanidino-3-amino-1,3-dideoxy-scyllo-inositol 4-phosphate <=> 1D-1-Guanidino-3-amino-1,3-dideoxy-scyllo-inositol + D-4'-Phosphopantothenate

103185. R98039
   Pantothenate + N1-Amidinostreptamine 6-phosphate <=> 1D-1-Guanidino-3-amino-1,3-dideoxy-scyllo-inositol + D-4'-Phosphopantothenate

103186. R98130
   Deoxycytidine + 1D-1-Guanidino-3-amino-1,3-dideoxy-scyllo-inositol 4-phosphate <=> dCMP + 1D-1-Guanidino-3-amino-1,3-dideoxy-scyllo-inositol

103187. R98139
   Deoxycytidine + N1-Amidinostreptamine 6-phosphate <=> dCMP + 1D-1-Guanidino-3-amino-1,3-dideoxy-scyllo-inositol

103188. R98452
   Adenosine 2'-phosphate + 1D-1-Guanidino-3-amino-1,3-dideoxy-scyllo-inositol 4-phosphate <=> 1D-1-Guanidino-3-amino-1,3-dideoxy-scyllo-inositol + Adenosine 2',5'-bisphosphate

103189. R98471
   Adenosine 2'-phosphate + N1-Amidinostreptamine 6-phosphate <=> 1D-1-Guanidino-3-amino-1,3-dideoxy-scyllo-inositol + Adenosine 2',5'-bisphosphate

103190. R98710
   Reduced riboflavin + N1-Amidinostreptamine 6-phosphate <=> 1D-1-Guanidino-3-amino-1,3-dideoxy-scyllo-inositol + Reduced FMN|FMNH2|

103191. R98875
   Dihydrostreptomycin + 1D-1-Guanidino-3-amino-1,3-dideoxy-scyllo-inositol 4-phosphate <=> 1D-1-Guanidino-3-amino-1,3-dideoxy-scyllo-inositol + Dihydrostreptomycin 3'alpha-phosphate

103192. R98897
   Dihydrostreptomycin + N1-Amidinostreptamine 6-phosphate <=> 1D-1-Guanidino-3-amino-1,3-dideoxy-scyllo-inositol + Dihydrostreptomycin 3'alpha-phosphate

103193. R99098
   Polyprenyl phosphate + 1D-1-Guanidino-3-amino-1,3-dideoxy-scyllo-inositol 4-phosphate <=> Geranyl diphosphate + 1D-1-Guanidino-3-amino-1,3-dideoxy-scyllo-inositol

103194. R99135
   Polyprenyl phosphate + N1-Amidinostreptamine 6-phosphate <=> Geranyl diphosphate + 1D-1-Guanidino-3-amino-1,3-dideoxy-scyllo-inositol

103195. R99374
   Thiamin monophosphate + 1D-1-Guanidino-3-amino-1,3-dideoxy-scyllo-inositol 4-phosphate <=> Thiamin diphosphate + 1D-1-Guanidino-3-amino-1,3-dideoxy-scyllo-inositol

103196. R99397
   Thiamin monophosphate + N1-Amidinostreptamine 6-phosphate <=> Thiamin diphosphate + 1D-1-Guanidino-3-amino-1,3-dideoxy-scyllo-inositol

103197. R99518
   alpha,alpha-Trehalose + 1D-1-Guanidino-3-amino-1,3-dideoxy-scyllo-inositol 4-phosphate <=> alpha,alpha'-Trehalose 6-phosphate + 1D-1-Guanidino-3-amino-1,3-dideoxy-scyllo-inositol

103198. R99526
   alpha,alpha-Trehalose + N1-Amidinostreptamine 6-phosphate <=> alpha,alpha'-Trehalose 6-phosphate + 1D-1-Guanidino-3-amino-1,3-dideoxy-scyllo-inositol

103199. R99643
   D-Fructose 1-phosphate + 1D-1-Guanidino-3-amino-1,3-dideoxy-scyllo-inositol 4-phosphate <=> D-Fructose 1,6-bisphosphate + 1D-1-Guanidino-3-amino-1,3-dideoxy-scyllo-inositol

103200. R99651
   D-Fructose 1-phosphate + N1-Amidinostreptamine 6-phosphate <=> D-Fructose 1,6-bisphosphate + 1D-1-Guanidino-3-amino-1,3-dideoxy-scyllo-inositol

103201. R99832
   D-Ribose 5-diphosphate + 1D-1-Guanidino-3-amino-1,3-dideoxy-scyllo-inositol 4-phosphate <=> 1D-1-Guanidino-3-amino-1,3-dideoxy-scyllo-inositol + Ribose triphosphate

103202. R99854
   D-Ribose 5-diphosphate + N1-Amidinostreptamine 6-phosphate <=> 1D-1-Guanidino-3-amino-1,3-dideoxy-scyllo-inositol + Ribose triphosphate

103203. R100680
   (2E,6E)-Farnesol + 1D-1-Guanidino-3-amino-1,3-dideoxy-scyllo-inositol 4-phosphate <=> 1D-1-Guanidino-3-amino-1,3-dideoxy-scyllo-inositol + trans,trans-Farnesyl phosphate

103204. R100703
   (2E,6E)-Farnesol + N1-Amidinostreptamine 6-phosphate <=> 1D-1-Guanidino-3-amino-1,3-dideoxy-scyllo-inositol + trans,trans-Farnesyl phosphate

103205. R101172
   D-Ribose 1,5-bisphosphate + 1D-1-Guanidino-3-amino-1,3-dideoxy-scyllo-inositol 4-phosphate <=> 5-Phospho-alpha-D-ribose 1-diphosphate + 1D-1-Guanidino-3-amino-1,3-dideoxy-scyllo-inositol

103206. R101194
   D-Ribose 1,5-bisphosphate + N1-Amidinostreptamine 6-phosphate <=> 5-Phospho-alpha-D-ribose 1-diphosphate + 1D-1-Guanidino-3-amino-1,3-dideoxy-scyllo-inositol

103207. R101354
   Orthophosphoric monoester + 1D-1-Guanidino-3-amino-1,3-dideoxy-scyllo-inositol 4-phosphate <=> 1D-1-Guanidino-3-amino-1,3-dideoxy-scyllo-inositol + Monoterpenyl diphosphate

103208. R101380
   Orthophosphoric monoester + N1-Amidinostreptamine 6-phosphate <=> 1D-1-Guanidino-3-amino-1,3-dideoxy-scyllo-inositol + Monoterpenyl diphosphate

103209. R102108
   3-Deoxy-D-manno-octulosonate + 1D-1-Guanidino-3-amino-1,3-dideoxy-scyllo-inositol 4-phosphate <=> 1D-1-Guanidino-3-amino-1,3-dideoxy-scyllo-inositol + 3-Deoxy-D-manno-octulosonate 8-phosphate

103210. R102127
   3-Deoxy-D-manno-octulosonate + N1-Amidinostreptamine 6-phosphate <=> 1D-1-Guanidino-3-amino-1,3-dideoxy-scyllo-inositol + 3-Deoxy-D-manno-octulosonate 8-phosphate

103211. R102462
   Phytic acid + 1D-1-Guanidino-3-amino-1,3-dideoxy-scyllo-inositol 4-phosphate <=> 1D-1-Guanidino-3-amino-1,3-dideoxy-scyllo-inositol + 1-Diphosinositol pentakisphosphate

103212. R102484
   Phytic acid + N1-Amidinostreptamine 6-phosphate <=> 1D-1-Guanidino-3-amino-1,3-dideoxy-scyllo-inositol + 1-Diphosinositol pentakisphosphate

103213. R102998
   Dihydrostreptomycin 6-phosphate + 1D-1-Guanidino-3-amino-1,3-dideoxy-scyllo-inositol 4-phosphate <=> Dihydrostreptomycin 3'alpha,6-bisphosphate + 1D-1-Guanidino-3-amino-1,3-dideoxy-scyllo-inositol

103214. R102911
   Dihydrostreptomycin 6-phosphate + [Acetyl-CoA carboxylase] phosphate <=> Tropomyosin + Dihydrostreptomycin 3'alpha,6-bisphosphate

103215. R102912
   Dihydrostreptomycin 6-phosphate + 2-Acetyl-1-alkyl-sn-glycero-3-phosphate <=> Dihydrostreptomycin 3'alpha,6-bisphosphate + 1-Alkyl-2-acetyl-sn-glycerol

103216. R102913
   Dihydrostreptomycin 6-phosphate + 3'-Deoxydihydrostreptomycin 6-phosphate <=> Dihydrostreptomycin 3'alpha,6-bisphosphate + 3'-Deoxydihydrostreptomycin

103217. R102914
   Dihydrostreptomycin 6-phosphate + 1D-myo-Inositol 1,3,4,5-tetrakisphosphate <=> 1D-myo-Inositol 1,3,4-trisphosphate + Dihydrostreptomycin 3'alpha,6-bisphosphate

103218. R102094
   3-Deoxy-D-manno-octulosonate + 1D-myo-Inositol 1,3,4,6-tetrakisphosphate <=> 1D-myo-Inositol 1,3,4-trisphosphate + 3-Deoxy-D-manno-octulosonate 8-phosphate

103219. R102373
   Phytic acid + 1D-myo-Inositol 3,4,5,6-tetrakisphosphate <=> 1D-myo-Inositol 1,3,4-trisphosphate + 1-Diphosinositol pentakisphosphate

103220. R102382
   Phytic acid + 1D-myo-Inositol 1,3,4-trisphosphate <=> D-myo-Inositol 1,3-bisphosphate + 1-Diphosinositol pentakisphosphate

103221. R102918
   Dihydrostreptomycin 6-phosphate + 1D-myo-Inositol 1,3,4-trisphosphate <=> Dihydrostreptomycin 3'alpha,6-bisphosphate + D-myo-Inositol 1,3-bisphosphate

103222. R102915
   Dihydrostreptomycin 6-phosphate + (Glycerophosphate)n <=> Dihydrostreptomycin 3'alpha,6-bisphosphate + Glycerophosphoglycerol

103223. R102916
   Dihydrostreptomycin 6-phosphate + D-Glucono-1,5-lactone 6-phosphate <=> D-Glucono-1,5-lactone + Dihydrostreptomycin 3'alpha,6-bisphosphate

103224. R102917
   Dihydrostreptomycin 6-phosphate + 1D-myo-Inositol 1,3,4-trisphosphate <=> 1D-myo-Inositol 1,4-bisphosphate + Dihydrostreptomycin 3'alpha,6-bisphosphate

103225. R102661
   1D-myo-Inositol 1,4-bisphosphate + Sedoheptulose <=> Inositol 1-phosphate + alpha-D-Sedoheptulopyranose 7-phosphate

103226. R102662
   1D-myo-Inositol 1,4-bisphosphate + Xanthosine <=> Xanthosine 5'-phosphate + Inositol 1-phosphate

103227. R102663
   1D-myo-Inositol 1,4-bisphosphate + N-((R)-Pantothenoyl)-L-cysteine <=> Inositol 1-phosphate + (R)-4'-Phosphopantothenoyl-L-cysteine

103228. R102664
   1D-myo-Inositol 1,4-bisphosphate + Nebularine <=> Inositol 1-phosphate + Purine mononucleotide

103229. R102665
   1D-myo-Inositol 1,4-bisphosphate + 2-Carboxy-D-arabinitol <=> Inositol 1-phosphate + 2-Carboxy-D-arabinitol 1-phosphate

103230. R102666
   1D-myo-Inositol 1,4-bisphosphate + 5'-Phosphodinucleotide <=> Inositol 1-phosphate + Oligonucleotide 5'-diphosphate

103231. R102667
   1D-myo-Inositol 1,4-bisphosphate + (5')ppPur-mRNA <=> Inositol 1-phosphate + 5'-Triphospho-[mRNA]

103232. R102668
   1D-myo-Inositol 1,4-bisphosphate + 2-Acylglycerol <=> Inositol 1-phosphate + 2-Acyl-sn-glycerol 3-phosphate

103233. R102669
   1D-myo-Inositol 1,4-bisphosphate + Deoxynucleoside <=> Deoxyribonucleotide + Inositol 1-phosphate

103234. R102670
   1D-myo-Inositol 1,4-bisphosphate + L-Seryl-tRNA(Ser) <=> Inositol 1-phosphate + O-Phosphoseryl-tRNA(Sec)

103235. R102671
   1D-myo-Inositol 1,4-bisphosphate + N-Acetylmuramate <=> Inositol 1-phosphate + N-Acetylmuramic acid 6-phosphate

103236. R102672
   1D-myo-Inositol 1,4-bisphosphate + Decaprenol phosphate <=> Inositol 1-phosphate + di-trans,poly-cis-Decaprenyl diphosphate

103237. R102673
   1D-myo-Inositol 1,4-bisphosphate + N-Glycolyl-D-glucosamine <=> Inositol 1-phosphate + N-Glycolyl-D-mannosamine 6-phosphate

103238. R102674
   1D-myo-Inositol 1,4-bisphosphate + Nicotinamide-beta-riboside <=> Nicotinamide D-ribonucleotide + Inositol 1-phosphate

103239. R102675
   1D-myo-Inositol 1,4-bisphosphate + Pyrimidine nucleoside <=> Inositol 1-phosphate + Pyrimidine 5'-nucleotide

103240. R102676
   1D-myo-Inositol 1,4-bisphosphate + Ribulose <=> D-Ribulose 5-phosphate + Inositol 1-phosphate

103241. R102677
   1D-myo-Inositol 1,4-bisphosphate + 1-Alkyl-2-acylglycerol <=> Inositol 1-phosphate + 2-Acyl-1-alkyl-sn-glycero-3-phosphate

103242. R102678
   1D-myo-Inositol 1,4-bisphosphate + beta-D-Fructose 2-phosphate <=> beta-D-Fructose 2,6-bisphosphate + Inositol 1-phosphate

103243. R102679
   1D-myo-Inositol 1,4-bisphosphate + Glycerophosphoglycerol <=> Inositol 1-phosphate + (Glycerophosphate)n

103244. R102680
   1D-myo-Inositol 1,4-bisphosphate + 2-Dehydro-D-galactonate <=> Inositol 1-phosphate + 6-Phospho-2-dehydro-D-gluconate

103245. R102681
   1D-myo-Inositol 1,4-bisphosphate + 1-Alkenyl-2-acylglycerol <=> Inositol 1-phosphate + 2-Acyl-1-(1-alkenyl)-sn-glycero-3-phosphate

103246. R102682
   1D-myo-Inositol 1,4-bisphosphate + 3'-Phosphopolynucleotide <=> 3'-Phosphooligonucleotide + Inositol 1-phosphate

103247. R102683
   1D-myo-Inositol 1,4-bisphosphate + Adenosine tetraphosphate <=> Inositol 1-phosphate + Adenosine 5'-pentaphosphate

103248. R102684
   1D-myo-Inositol 1,4-bisphosphate + Deoxy-5-methylcytidylate <=> Inositol 1-phosphate + 5-Methyldeoxycytidine diphosphate

103249. R102685
   1D-myo-Inositol 1,4-bisphosphate + 5-Methyl-2'-deoxycytidine <=> Inositol 1-phosphate + Deoxy-5-methylcytidylate

103250. R102686
   1D-myo-Inositol 1,4-bisphosphate + 2-Amino-2-deoxy-D-gluconate <=> Inositol 1-phosphate + 6-Phospho-D-glucosaminate

103251. R102687
   1D-myo-Inositol 1,4-bisphosphate + Deoxynucleoside diphosphate <=> Deoxynucleoside triphosphate + Inositol 1-phosphate

103252. R102688
   1D-myo-Inositol 1,4-bisphosphate + S-Methyl-1-thio-D-glycerate <=> Inositol 1-phosphate + S-Methyl-3-phospho-1-thio-D-glycerate

103253. R102690
   1D-myo-Inositol 1,4-bisphosphate + N-Acetyl-D-glucosamine 1-phosphate <=> Inositol 1-phosphate + N-Acetyl-D-glucosamine 1,6-bisphosphate

103254. R102691
   1D-myo-Inositol 1,4-bisphosphate + 5-Hydroxymethyldeoxycytidylate <=> Inositol 1-phosphate + 2'-Deoxy-5-hydroxymethylcytidine-5'-diphosphate

103255. R102692
   1D-myo-Inositol 1,4-bisphosphate + 7-Methylguanosine 5'-phosphate <=> Inositol 1-phosphate + N7-Methylguanosine 5'-diphosphate

103256. R102693
   1D-myo-Inositol 1,4-bisphosphate + 5-(2-Hydroxyethyl)-4-methylthiazole <=> Inositol 1-phosphate + 4-Methyl-5-(2-phosphoethyl)thiazole

103257. R102694
   1D-myo-Inositol 1,4-bisphosphate + (1-Ribosylimidazole)-4-acetate <=> Inositol 1-phosphate + 1-(5-Phosphoribosyl)imidazole-4-acetate

103258. R102695
   1D-myo-Inositol 1,4-bisphosphate + 4-Amino-2-methyl-5-phosphomethylpyrimidine <=> Inositol 1-phosphate + 2-Methyl-4-amino-5-hydroxymethylpyrimidine diphosphate

103259. R102696
   1D-myo-Inositol 1,4-bisphosphate + 6-Thioinosine-5'-monophosphate <=> Inositol 1-phosphate + 6-Mercaptopurine ribonucleoside 5'-diphosphate

103260. R102697
   1D-myo-Inositol 1,4-bisphosphate + Acadesine <=> Inositol 1-phosphate + 1-(5'-Phosphoribosyl)-5-amino-4-imidazolecarboxamide

103261. R102698
   1D-myo-Inositol 1,4-bisphosphate + N6-(delta2-Isopentenyl)-adenosine 5'-monophosphate <=> Inositol 1-phosphate + Isopentenyladenosine-5'-diphosphate

103262. R102699
   1D-myo-Inositol 1,4-bisphosphate + Calcium gluconate <=> D-Gluconic acid + 6-Phospho-D-gluconate + Inositol 1-phosphate

103263. R102700
   1D-myo-Inositol 1,4-bisphosphate + Tricalcium phosphate <=> Orthophosphate + Diphosphate + Inositol 1-phosphate

103264. R102701
   1D-myo-Inositol 1,4-bisphosphate + 5-Amino-6-(1-D-ribitylamino)uracil <=> Inositol 1-phosphate + 5-Amino-6-(5'-phospho-D-ribitylamino)uracil

103265. R102702
   1D-myo-Inositol 1,4-bisphosphate + 2-Amino-4-hydroxy-6-(D-erythro-1,2,3-trihydroxypropyl)-7,8-dihydropteridine <=> Inositol 1-phosphate + Dihydroneopterin phosphate

103266. R102703
   1D-myo-Inositol 1,4-bisphosphate + Sedoheptulose 7-phosphate <=> Sedoheptulose 1,7-bisphosphate + Inositol 1-phosphate

103267. R102704
   1D-myo-Inositol 1,4-bisphosphate + 3-Keto-beta-D-galactose <=> Inositol 1-phosphate + 3-Dehydro-D-glucose 6-phosphate

103268. R102705
   1D-myo-Inositol 1,4-bisphosphate + 3-beta-D-Galactosyl-sn-glycerol <=> Inositol 1-phosphate + alpha-D-Galactosyl-(1,1')-sn-glycerol 3-phosphate

103269. R102706
   1D-myo-Inositol 1,4-bisphosphate + Hydroxyacetone <=> Inositol 1-phosphate + Hydroxyacetone phosphate

103270. R102707
   1D-myo-Inositol 1,4-bisphosphate + Deoxyinosine <=> Inositol 1-phosphate + 2'-Deoxyinosine 5'-phosphate

103271. R102708
   1D-myo-Inositol 1,4-bisphosphate + 1-Deoxy-D-xylulose <=> Inositol 1-phosphate + 1-Deoxy-D-xylulose 5-phosphate

103272. R102709
   1D-myo-Inositol 1,4-bisphosphate + alpha-Ribazole <=> Inositol 1-phosphate + N1-(5-Phospho-alpha-D-ribosyl)-5,6-dimethylbenzimidazole

103273. R102710
   1D-myo-Inositol 1,4-bisphosphate + Nicotinate D-ribonucleoside <=> Inositol 1-phosphate + Nicotinate D-ribonucleotide

103274. R102711
   1D-myo-Inositol 1,4-bisphosphate + N-Acetyl-O-demethylpuromycin <=> Inositol 1-phosphate + N-Acetyl-O-demethylpuromycin-5'-phosphate

103275. R102712
   1D-myo-Inositol 1,4-bisphosphate + 4-Hydroxy-L-threonine <=> Inositol 1-phosphate + O-Phospho-4-hydroxy-L-threonine

103276. R102713
   1D-myo-Inositol 1,4-bisphosphate + Arbutin <=> Inositol 1-phosphate + Arbutin 6-phosphate

103277. R102714
   1D-myo-Inositol 1,4-bisphosphate + 2'-Deoxyinosine 5'-phosphate <=> Inositol 1-phosphate + dIDP

103278. R102715
   1D-myo-Inositol 1,4-bisphosphate + Sedoheptulose 1-phosphate <=> Sedoheptulose 1,7-bisphosphate + Inositol 1-phosphate

103279. R102716
   1D-myo-Inositol 1,4-bisphosphate + Betamethasone <=> Inositol 1-phosphate + Dexamethasone sodium phosphate

103280. R102717
   1D-myo-Inositol 1,4-bisphosphate + 2-Deoxy-5-keto-D-gluconic acid <=> Inositol 1-phosphate + 2-Deoxy-5-keto-D-gluconic acid 6-phosphate

103281. R102718
   1D-myo-Inositol 1,4-bisphosphate + D-glycero-beta-D-manno-Heptose 1-phosphate <=> Inositol 1-phosphate + D-glycero-beta-D-manno-Heptose 1,7-bisphosphate

103282. R102719
   1D-myo-Inositol 1,4-bisphosphate + Trichloroethanol <=> Inositol 1-phosphate + Triclofos

103283. R102720
   1D-myo-Inositol 1,4-bisphosphate + 1-Diphosinositol pentakisphosphate <=> Inositol 1-phosphate + 1D-myo-Inositol 1,5-bis(diphosphate) 2,3,4,6-tetrakisphosphate

103284. R102721
   1D-myo-Inositol 1,4-bisphosphate + 2'-Deoxy-5-hydroxymethylcytidine-5'-diphosphate <=> Inositol 1-phosphate + 2'-Deoxy-5-hydroxymethylcytidine-5'-triphosphate

103285. R102722
   1D-myo-Inositol 1,4-bisphosphate + Kanosamine <=> Inositol 1-phosphate + Kanosamine 6-phosphate

103286. R102723
   1D-myo-Inositol 1,4-bisphosphate + L-Arabinose <=> D-Arabinose 5-phosphate + Inositol 1-phosphate

103287. R102724
   1D-myo-Inositol 1,4-bisphosphate + 2(alpha-D-Mannosyl)-D-glycerate <=> Inositol 1-phosphate + 2-(alpha-D-Mannosyl)-3-phosphoglycerate

103288. R102725
   1D-myo-Inositol 1,4-bisphosphate + 2(alpha-D-Mannosyl)-D-glycerate <=> Inositol 1-phosphate + 2-O-(6-Phospho-alpha-mannosyl)-D-glycerate

103289. R102726
   1D-myo-Inositol 1,4-bisphosphate + 2-(beta-D-Glucosyl)-sn-glycerol <=> Inositol 1-phosphate + 2-(alpha-D-Galactosyl)-sn-glycerol 3-phosphate

103290. R102727
   1D-myo-Inositol 1,4-bisphosphate + Anandamide <=> Inositol 1-phosphate + Phospho-anandamide

103291. R102728
   1D-myo-Inositol 1,4-bisphosphate + Valiolone <=> Inositol 1-phosphate + 2-epi-5-epi-Valiolone 7-phosphate

103292. R102729
   1D-myo-Inositol 1,4-bisphosphate + 5-Fluorodeoxyuridine <=> Inositol 1-phosphate + 5-Fluorodeoxyuridine monophosphate

103293. R102730
   1D-myo-Inositol 1,4-bisphosphate + (4S)-4,5-Dihydroxypentan-2,3-dione <=> Inositol 1-phosphate + (4S)-4-Hydroxy-5-phosphonooxypentane-2,3-dione

103294. R102731
   1D-myo-Inositol 1,4-bisphosphate + 1-(1-Alkenyl)-sn-glycerol <=> Inositol 1-phosphate + 1-(1-Alkenyl)-sn-glycero-3-phosphate

103295. R102732
   1D-myo-Inositol 1,4-bisphosphate + Calcium pantothenate <=> Pantothenate + Inositol 1-phosphate + D-4'-Phosphopantothenate

103296. R102733
   1D-myo-Inositol 1,4-bisphosphate + Copper gluconate <=> D-Gluconic acid + 6-Phospho-D-gluconate + Inositol 1-phosphate

103297. R102734
   1D-myo-Inositol 1,4-bisphosphate + Ferric gluconate <=> 2 D-Gluconic acid + 6-Phospho-D-gluconate + Inositol 1-phosphate

103298. R102940
   Dihydrostreptomycin 6-phosphate + D-myo-Inositol 1,3-bisphosphate <=> Inositol 1-phosphate + Dihydrostreptomycin 3'alpha,6-bisphosphate

103299. R102941
   Dihydrostreptomycin 6-phosphate + D-myo-Inositol 3,4-bisphosphate <=> Inositol 1-phosphate + Dihydrostreptomycin 3'alpha,6-bisphosphate

103300. R103142
   Guanosine 3',5'-bis(diphosphate) + D-myo-Inositol 1,3-bisphosphate <=> Inositol 1-phosphate + Guanosine 3'-diphosphate 5'-triphosphate

103301. R103143
   Guanosine 3',5'-bis(diphosphate) + D-myo-Inositol 3,4-bisphosphate <=> Inositol 1-phosphate + Guanosine 3'-diphosphate 5'-triphosphate

103302. R103429
   alpha-D-Galactosyl-(1->3)-1D-myo-inositol + Tricalcium phosphate <=> Orthophosphate + D-Glucose + Inositol 1-phosphate

103303. R104201
   3'-Deoxydihydrostreptomycin 6-phosphate + D-myo-Inositol 1,3-bisphosphate <=> Inositol 1-phosphate + 3'-Deoxydihydrostreptomycin 3'alpha,6-bisphosphate

103304. R104202
   3'-Deoxydihydrostreptomycin 6-phosphate + D-myo-Inositol 3,4-bisphosphate <=> Inositol 1-phosphate + 3'-Deoxydihydrostreptomycin 3'alpha,6-bisphosphate

103305. R104424
   1-Phosphatidyl-1D-myo-inositol 4-phosphate + 1-Acyl-sn-glycero-3-phosphoglycerol <=> Inositol 1-phosphate + Monolysocardiolipin

103306. R104498
   1-Phosphatidyl-1D-myo-inositol 4-phosphate + Tricalcium phosphate <=> Orthophosphate + Inositol 1-phosphate + 1,2-Diacyl-sn-glycerol 3-diphosphate

103307. R104609
   4-Amino-5-hydroxymethyl-2-methylpyrimidine + D-myo-Inositol 1,3-bisphosphate <=> Inositol 1-phosphate + 4-Amino-2-methyl-5-phosphomethylpyrimidine

103308. R104610
   4-Amino-5-hydroxymethyl-2-methylpyrimidine + D-myo-Inositol 3,4-bisphosphate <=> Inositol 1-phosphate + 4-Amino-2-methyl-5-phosphomethylpyrimidine

103309. R105594
   N-Acetyl-beta-D-glucosaminyl-(1->3)-N-acetyl-D-galactosaminyl-R + 1-O-(2-Acetamido-2-deoxy-alpha-D-glucopyranosyl)-1D-myo-inositol 3-phosphate <=> Inositol 1-phosphate + N-Acetyl-beta-D-glucosaminyl-(1->6)-[N-acetyl-beta-D-glucosaminyl-(1->3)]-N-acetyl-alpha-D-galactosaminyl-R

103310. R105731
   XDP + D-myo-Inositol 1,3-bisphosphate <=> XTP + Inositol 1-phosphate

103311. R105732
   XDP + D-myo-Inositol 3,4-bisphosphate <=> XTP + Inositol 1-phosphate

103312. R105904
   dIDP + D-myo-Inositol 1,3-bisphosphate <=> Inositol 1-phosphate + dITP

103313. R105905
   dIDP + D-myo-Inositol 3,4-bisphosphate <=> Inositol 1-phosphate + dITP

103314. R106073
   dUDP + D-myo-Inositol 1,3-bisphosphate <=> dUTP + Inositol 1-phosphate

103315. R106074
   dUDP + D-myo-Inositol 3,4-bisphosphate <=> dUTP + Inositol 1-phosphate

103316. R106219
   dXDP + D-myo-Inositol 1,3-bisphosphate <=> Inositol 1-phosphate + dXTP

103317. R106220
   dXDP + D-myo-Inositol 3,4-bisphosphate <=> Inositol 1-phosphate + dXTP

103318. R106449
   3'-AMP + D-myo-Inositol 1,3-bisphosphate <=> Adenosine 3',5'-bisphosphate + Inositol 1-phosphate

103319. R106450
   3'-AMP + D-myo-Inositol 3,4-bisphosphate <=> Adenosine 3',5'-bisphosphate + Inositol 1-phosphate

103320. R106676
   Phytol + D-myo-Inositol 1,3-bisphosphate <=> Inositol 1-phosphate + Phytyl phosphate

103321. R106677
   Phytol + D-myo-Inositol 3,4-bisphosphate <=> Inositol 1-phosphate + Phytyl phosphate

103322. R106854
   Salicin + D-myo-Inositol 1,3-bisphosphate <=> Inositol 1-phosphate + Salicin 6-phosphate

103323. R106855
   Salicin + D-myo-Inositol 3,4-bisphosphate <=> Inositol 1-phosphate + Salicin 6-phosphate

103324. R107049
   Sorbose + D-myo-Inositol 1,3-bisphosphate <=> Inositol 1-phosphate + Sorbose 1-phosphate

103325. R107050
   Sorbose + D-myo-Inositol 3,4-bisphosphate <=> Inositol 1-phosphate + Sorbose 1-phosphate

103326. R107275
   Geraniol + D-myo-Inositol 1,3-bisphosphate <=> Polyprenyl phosphate + Inositol 1-phosphate

103327. R107276
   Geraniol + D-myo-Inositol 3,4-bisphosphate <=> Polyprenyl phosphate + Inositol 1-phosphate

103328. R107609
   Viomycin + D-myo-Inositol 1,3-bisphosphate <=> Inositol 1-phosphate + O-Phosphoviomycin

103329. R107610
   Viomycin + D-myo-Inositol 3,4-bisphosphate <=> Inositol 1-phosphate + O-Phosphoviomycin

103330. R107742
   Galactose + D-myo-Inositol 1,3-bisphosphate <=> Inositol 1-phosphate + Aldohexose 6-phosphate

103331. R107743
   Galactose + D-myo-Inositol 3,4-bisphosphate <=> Inositol 1-phosphate + Aldohexose 6-phosphate

103332. R108165
   Threonate + D-myo-Inositol 1,3-bisphosphate <=> Inositol 1-phosphate + 4-Phospho-D-erythronate

103333. R108166
   Threonate + D-myo-Inositol 3,4-bisphosphate <=> Inositol 1-phosphate + 4-Phospho-D-erythronate

103334. R108300
   Destomysin + D-myo-Inositol 1,3-bisphosphate <=> Inositol 1-phosphate + 7''-O-Phosphohygromycin

103335. R108301
   Destomysin + D-myo-Inositol 3,4-bisphosphate <=> Inositol 1-phosphate + 7''-O-Phosphohygromycin

103336. R108602
   Nebularine + D-myo-Inositol 1,3-bisphosphate <=> Inositol 1-phosphate + Purine mononucleotide

103337. R108603
   Nebularine + D-myo-Inositol 3,4-bisphosphate <=> Inositol 1-phosphate + Purine mononucleotide

103338. R108739
   Ribostamycin + D-myo-Inositol 1,3-bisphosphate <=> Inositol 1-phosphate + 5''-Phosphoribostamycin

103339. R108740
   Ribostamycin + D-myo-Inositol 3,4-bisphosphate <=> Inositol 1-phosphate + 5''-Phosphoribostamycin

103340. R108836
   Xanthosine + D-myo-Inositol 1,3-bisphosphate <=> Xanthosine 5'-phosphate + Inositol 1-phosphate